Cholesterol metabolism in Escherichia coli DEC9A
Subsystem of AGORA2 Escherichia coli DEC9A, a genome-scale metabolic model of Escherichia coli DEC9A, version 2.01. It holds 5 reactions and 5 genes.

reaction | equation | compartment | EC | gene rule | PMID
Dimethylallyltranstransferase | Dimethylallyl diphosphate + Isopentenyl diphosphate -> Geranyl diphosphate + Diphosphate | cytosol | 2.5.1.1 | (BF03_RS22375 or WP_000347235.1) and BF03_RS06530 and unknown genes | -
Geranyltranstransferase | Geranyl diphosphate + Isopentenyl diphosphate -> Farnesyl diphosphate + Diphosphate | cytosol | 2.5.1.10 | ((WP_000347235.1 or BF03_RS22375) and BF03_RS06530 and unknown genes or (WP_000347235.1 or BF03_RS22375) | -
Farnesyltranstransferase | Farnesyl diphosphate + Isopentenyl diphosphate -> 2-trans,6-trans,10-trans-geranylgeranyl diphosphate(3-) + Diphosphate | cytosol | 2.5.1.29 | BF03_RS06530 | -
Farnesyltranstransferase (Trans, Trans, Cis-Geranylgeranyl Diphosphate-Generating) | Farnesyl diphosphate + Isopentenyl diphosphate -> Diphosphate + trans,trans,cis-Geranylgeranyl diphosphate | cytosol | 2.5.1.- | BF03_RS23925 | -
Squalene epoxidase (nad[c]) | H+ + NADH + O2 + squalene -> (S)-2,3-epoxysqualene + H2O + NAD+ | cytosol | - | WP_000649829.1 | -

Genes: BF03_RS22375, WP_000347235.1, BF03_RS06530, BF03_RS23925, WP_000649829.1